Vibrio_cholerae_O1_biovar_eltor_str._N16961_SEED_model (yw595/SEED): Glycerol and Glycerol-3-phosphate Uptake and Utilization
Organism: Vibrio cholerae O1 biovar El Tor str. N16961
7 reactions and 9 genes.

1. thiosulfate:cyanide sulfurtranserase, EC 2.8.1.1
   HCN + H2S2O3 <=> Sulfite + Thiocyanate  (cytosol)
   Genes: peg.100

2. ATP:glycerol 3-phosphotransferase, EC 2.7.1.30
   ATP + Glycerol <=> ADP + Glycerol-3-phosphate  (cytosol)
   Genes: peg.3472

3. sn-Glycero-3-phosphoethanolamine glycerophosphohydrolase, EC 3.1.4.46
   H2O + Glycerophosphoethanolamine <=> Glycerol-3-phosphate + Aminoethanol  (cytosol)
   Genes: (peg.1535) or (peg.2877)

4. sn-Glycerol-3-phosphate:NAD+ 2-oxidoreductase, EC 1.1.1.8
   NAD + Glycerol-3-phosphate <=> NADH + H+ + Glycerone-phosphate  (cytosol)
   Genes: peg.2620

5. sn-Glycerol-3-phosphate:(acceptor) 2-oxidoreductase, EC 1.1.99.5
   FAD + Glycerol-3-phosphate <=> Glycerone-phosphate + FADH2  (cytosol)
   Genes: (peg.3387) or (peg.3474 and peg.3475) or (peg.3476)

6. sn-Glycerol-3-phosphate:NADP+ 2-oxidoreductase, EC 1.1.1.94
   NADP + Glycerol-3-phosphate <=> NADPH + H+ + Glycerone-phosphate  (cytosol)
   Genes: peg.2620

7. sn-Glycero-3-phosphocholine glycerophosphohydrolase, EC 3.1.4.46
   H2O + Glycerophosphocholine <=> Glycerol-3-phosphate + Choline  (cytosol)
   Genes: (peg.1535) or (peg.2877)

Genes: peg.100, peg.3472, peg.1535, peg.2877, peg.2620, peg.3387, peg.3474, peg.3475, peg.3476